Thiamine metabolism in Bacillus subtilis subsp subtilis str NCIB 3610
Subsystem of AGORA2 Bacillus subtilis subsp subtilis str NCIB 3610, a genome-scale metabolic model of Bacillus subtilis subsp subtilis str NCIB 3610, version 2.01. It holds 16 reactions and 20 genes.

- 5-amino-1-(5-phospho-D-ribosyl)imidazole + H2O → 4-Amino-5-hydroxymethyl-2-methylpyrimidine + glycolaldehyde + 0.5 O2 + phosphate in the cytosol. 4-amino-5-hydroxymethyl-2-methylpyrimidine synthetase, encoded by BS3610_RS05735. MetaNetX MNXR80464.
- 4-Amino-5-hydroxymethyl-2-methylpyrimidine + ATP → 4-Amino-2-methyl-5-phosphomethylpyrimidine + ADP + H+ in the cytosol. hydroxymethylpyrimidine kinase (ATP) (EC 2.7.1.49), encoded by BS3610_RS07265. MetaNetX MNXR2985.
- 4-Amino-2-methyl-5-phosphomethylpyrimidine + ATP → 2-Methyl-4-amino-5-hydroxymethylpyrimidine diphosphate + ADP in the cytosol. phosphomethylpyrimidine kinase (EC 2.7.4.7), encoded by 535026.3.1253_18.peg. MetaNetX MNXR69768.
- 2-Methyl-4-amino-5-hydroxymethylpyrimidine diphosphate + 4-Methyl-5-(2-phosphoethyl)-thiazole + H+ → Diphosphate + Thiamin monophosphate in the cytosol. thiamine-phosphate diphosphorylase (EC 2.5.1.3), encoded by BS3610_RS21430. MetaNetX MNXR55960.
- ATP + Thiamin monophosphate → ADP + Thiamine diphosphate in the cytosol. thiamine-phosphate kinase (EC 2.7.4.16), encoded by BS3610_RS04140.
- 2-Methyl-4-amino-5-hydroxymethylpyrimidine diphosphate + 4-Methyl-5-[2-(phosphonooxy)ethyl]-1,3-thiazole-2-carboxylate + 2 H+ ⇌ CO2 + Diphosphate + Thiamin monophosphate in the cytosol. Thiamine-phosphate diphosphorylase, encoded by 535026.3.4085_5.peg.
- 5-amino-1-(5-phospho-D-ribosyl)imidazole + H2O + NAD+ → 4-Amino-2-methyl-5-phosphomethylpyrimidine + 2 Formate + 3 H+ + NADH in the cytosol. 4-amino-2-methyl-5-phosphomethylpyrimidine synthetase, no gene assigned. MetaNetX MNXR68362.
- 5-amino-1-(5-phospho-D-ribosyl)imidazole + S-Adenosyl-L-methionine → 4-Amino-2-methyl-5-phosphomethylpyrimidine + carbon monoxide + 5-Deoxyadenosine + Formate + 2 H+ + L-methionine in the cytosol. 4-amino-2-methyl-5-phosphomethylpyrimidine synthetase, encoded by 535026.3.946_16.peg.
- Glycine + O2 → Hydrogen peroxide + Iminoglycine in the cytosol. Glycine oxidase (EC 1.4.3.19), encoded by 535026.3.1249.peg. MetaNetX MNXR94114.
- 1-deoxy-D-xylulose 5-phosphate + Iminoglycine + Thiocarboxy-[ThiS protein] ⇌ 2-[(2R,5Z)-2-Carboxy-4-methylthiazol-5(2H)-ylidene]ethyl phosphate + 2 H2O + H+ + [ThiS protein] in the cytosol. Thiazole synthase, encoded by 535026.3.1251.peg.
- Glycine + H2O + O2 → glyoxylate + Hydrogen peroxide + Ammonium in the cytosol. Glycine oxidase (EC 1.4.3.19, 1.4.3.3), encoded by BS3610_RS07245.
- Adenylyl-[ThiS protein] + S-sulfanylcysteine-[IscS protein] + NADPH ⇌ AMP + HS-[IscS protein] + NADP+ + Thiocarboxy-[ThiS protein] in the cytosol. tRNA uracil 4-sulfurtransferase, encoded by 535026.3.3158_15.peg.
- ATP + L-cysteine + 1-deoxy-D-xylulose 5-phosphate + L-tyrosine → 4-Hydroxy-benzyl alcohol + 4-Methyl-5-(2-phosphoethyl)-thiazole + L-alanine + AMP + CO2 + H2O + H+ + Diphosphate in the cytosol. thiazole phosphate synthesis, encoded by unknown gene and BS3610_RS07250 and (BS3610_RS02330 or BS3610_RS15920 or BS3610_RS15725) and unknown gene and BS3610_RS07255 and BS3610_RS07260. MetaNetX MNXR69971.
- ATP + Thiamin → AMP + H+ + Thiamine diphosphate in the cytosol. Thiamin Pyrophosphokinase (Ec 2.7.6.2), encoded by BS3610_RS09500. KEGG R00619; MetaNetX MNXR104886.
- H2O + Thiamin → 4-Amino-5-hydroxymethyl-2-methylpyrimidine + 4-Methyl-5-(2-hydroxyethyl)-thiazole + H+ in the cytosol. thiaminase (EC 3.5.99.2), encoded by BS3610_RS07235. MetaNetX MNXR5106.
- 4-Methyl-5-(2-hydroxyethyl)-thiazole + ATP → 4-Methyl-5-(2-phosphoethyl)-thiazole + ADP + H+ in the cytosol. hydroxyethylthiazole kinase (EC 2.7.1.50), encoded by BS3610_RS21435. MetaNetX MNXR2946.

Genes: BS3610_RS05735, 535026.3.946_16.peg, 535026.3.1251.peg, 535026.3.1249.peg, BS3610_RS07245, BS3610_RS21435, BS3610_RS07265, 535026.3.1253_18.peg, 535026.3.3158_15.peg, BS3610_RS07250, BS3610_RS02330, BS3610_RS15920, BS3610_RS15725, BS3610_RS07255, BS3610_RS07260, BS3610_RS09500, BS3610_RS07235, BS3610_RS04140, BS3610_RS21430, 535026.3.4085_5.peg